# Phospholipid Biosynthesis CL(14:1(9Z)/14:1(9Z)/16:1(11Z)/24:0) (PW759882)

Organism: Escherichia coli
Category: Metabolic

## Description
Phospholipids are membrane components in E. coli. The major phospholipids of E. coli are phosphatidylethanolamine, phosphatidylglycerol and cardiolipin. All phospholipids contain sn-glycerol-3-phosphate esterified with fatty acids at the sn-1 and sn-2 positions. The reaction starts from a glycerone phosphate (dihydroxyacetone phosphate) produced in glycolysis. The glycerone phosphate is transformed to a sn-glycerol 3-phosphate (glycerol 3 phosphate) by NADPH driven glycerol-3-phosphate dehydrogenase. Sn-glycerol 3-phosphate is transformed to a 1-acyl-sn-glycerol 3-phosphate(1-oleyl-2-lyso-phosphatidate , 1-palmitoylglycerol 3-phosphate , 1-stearoyl-sn-glycerol 3-phosphate). This can be achieve by a sn-glycerol-3-phosphate 1-0-acyltransferase that interacts either with a long-chain acyl-CoA or with an acyl-[acp]. The 1-acyl-sn-glycerol 3-phosphate is transformed into a 1,2-diacyl-sn-glycerol 3-phosphate through a 1-acylglycerol-3-phosphate O-acyltransferase. This compound is then converted into a CPD-diacylglycerol through a CTP (phosphatidate cytididyltransferase. CPD-diacylglycerol can be transformed either to a L-1-phosphatidylserine or a L-1-phosphatidylglycerol-phosphate through a phosphatidylserine synthase or a phosphatidylglycerophosphate synthase respectively. The L-1-phosphatidylserine transforms into L-1-phosphatidylethanolamine through a phosphatidylserine decarboxylase, o the other hand L-1-phosphatidylglycerol-phosphate gets transformed into a L-1-phosphatidyl-glycerol through a phosphatidylglycerophosphatase. These 2 products combines produce a cardiolipin and a ethanolamine. The L-1 phosphatidyl-glycerol can also interact with cardiolipin synthase resulting in a glycerol and a cardiolipin.

## References
PMID 26443744